One subsystem of AGORA2 Staphylococcus aureus subsp aureus VRS11b, a genome-scale metabolic model of Staphylococcus aureus subsp aureus VRS11b, version 2.01: 3 reactions and 2 genes.

- 6,7-dihydrobiopterin + proton + Nicotinamide adenine dinucleotide - reduced => Nicotinamide adenine dinucleotide + 5,6,7,8-tetrahydrobiopterin in the cytosol. 6, 7-Dihydropteridine Reductase (EC 1.5.1.34), encoded by MQW_RS17665. MetaNetX MNXR97436.
- GTP + Water => 7,8-dihydroneopterin 3-triphosphate(4-) + Formate + proton in the cytosol. GTP Cyclohydrolase I (EC 3.5.4.16), encoded by 1116225.3.550_2.peg. Rhea 17476; KEGG R00424; MetaNetX MNXR100453.
- 6,7-dihydrobiopterin + proton + Nicotinamide adenine dinucleotide phosphate - reduced => Nicotinamide adenine dinucleotide phosphate + 5,6,7,8-tetrahydrobiopterin in the cytosol. NADPH:6, 7-Dihydropteridine Oxidoreductase Ec:1.5.1.34, encoded by MQW_RS17665. MetaNetX MNXR105334.

Subsystem: Tetrahydrobiopterin metabolism